Bile acid biosynthesis in Homo sapiens (part 2 of 2)
Subsystem of model (SysBioChalmers/EnzymeConstrained_humanModels), a genome-scale metabolic model of Homo sapiens. It holds 202 reactions and 95 genes.

reaction | equation | compartment | EC | gene rule | PMID
HMR_1699 | 3alpha,7alpha-dihydroxy-5beta-cholestanate + ATP + CoA -> 25(R)DHCA-CoA + AMP + PPi | endoplasmic reticulum | 6.2.1.28, 6.2.1.7 | SLC27A5 or SLC27A2 | 10198260, 12543708, 3183523
HMR_1700 | 3alpha,7alpha-dihydroxy-5beta-cholestanate + ATP + CoA -> 25(R)DHCA-CoA + AMP + PPi | peroxisome | 6.2.1.28, 6.2.1.7 | SLC27A5 or SLC27A2 | 10198260, 12543708, 3183523
HMR_1703 | 25(R)DHCA-CoA <-> 25(S)DHCA-CoA | peroxisome | 5.1.99.4 | AMACR | 7649182, 11060344, 10655068
HMR_1704 | 25(S)DHCA-CoA + O2 -> 3alpha,7alpha-dihydroxy-5beta-cholest-24-enoyl-CoA + H2O2 | peroxisome | 1.17.99.3 | ACOX2 | 8943006, 8387517
HMR_1706: 3Alpha, 7Alpha, 12Alpha-Trihydroxy-5Beta-Cholest-24-Enoyl Coenzyme A Hydratase | 3alpha,7alpha-dihydroxy-5beta-cholest-24-enoyl-CoA + H2O -> (24R,25R)3alpha,7alpha,24-trihydroxy-5beta-cholestanoyl-CoA | peroxisome | 4.2.1.107 | ACAA1 or EHHADH or HSD17B4 | 8902629
HMR_1708 | (24R,25R)3alpha,7alpha,24-trihydroxy-5beta-cholestanoyl-CoA + NAD+ -> 3alpha,7alpha-dihydroxy-24-oxo-5beta-cholestanoyl coa + H+ + NADH | peroxisome | 4.2.1.107 | ACAA1 or EHHADH or HSD17B4 | 8902629
HMR_1710 | 3alpha,7alpha-dihydroxy-24-oxo-5beta-cholestanoyl coa + CoA -> chenodeoxycholoyl-CoA + propanoyl-CoA | peroxisome | 2.3.1.176, 2.3.1.154 | ACAA1 or SCP2 or MYO5B | 1703300, 10706581
HMR_1720 | chenodeoxycholoyl-CoA + taurine -> CoA + taurochenodeoxycholate | peroxisome | 2.3.1.65 | BAAT | 12810727, 6884990
BAAT4x: Bile Acid Coenzyme A: Amino Acid N-Acyltransferase | chenodeoxycholoyl-CoA + glycine -> CoA + glycochenodeoxycholate | peroxisome | 2.3.1.65 | BAAT | -
HSD17B42x: Hydroxysteroid (17-Beta) Dehydrogenase 4 | (24R,25R)3alpha,7alpha,24-trihydroxy-5beta-cholestanoyl-CoA + 2 H+ + 2 NADPH + O2 -> 3alpha,7alpha-dihydroxy-5beta-cholest-24-enoyl-CoA + 3 H2O + 2 NADP+ | peroxisome | - | HSD17B4 | -
ACOX22x: Acyl-Coenzyme A Oxidase 2, Branched Chain | 3alpha,7alpha-dihydroxy-5beta-cholest-24-enoyl-CoA + FADH2 + 0.5 O2 -> (24R,25R)3alpha,7alpha,24-trihydroxy-5beta-cholestanoyl-CoA + FAD | peroxisome | 1.3.3.6 | ACOX2 | 11181649
SCP2x: Peroxisomal Thiolase 2 | 7 3alpha,7alpha-dihydroxy-5beta-cholest-24-enoyl-CoA + 3 CO2 + 8 CoA + 2 H2O -> 8 propanoyl-CoA + 7 Chenodeoxyglycocholoyl Coenzyme A | peroxisome | 2.7.7.4 | SCP2 | 1703300
BAAT3x: Bile Acid Coenzyme A: Amino Acid N-Acyltransferase | glycine + Chenodeoxyglycocholoyl Coenzyme A -> CoA + glycochenodeoxycholate | peroxisome | 2.3.1.65 | BAAT | -
AMACR2p: Alpha-Methylacyl Coenzyme A Racemase (Reductase) | 25(R)DHCA-CoA + 0.5 O2 -> 3alpha,7alpha-dihydroxy-5beta-cholest-24-enoyl-CoA + H2O | peroxisome | 5.1.99.4 | AMACR | -
RE1836X: Propionyl Coenzyme A C2-Trimethyltridecanoyltransferase | 25(R)DHCA-CoA + CoA + O2 -> chenodeoxycholoyl-CoA + H2O + propanoyl-CoA | peroxisome | 2.3.1.154 | SCP2 | 10706581
HMR_1718 | chenodeoxycholoyl-CoA + H2O -> chenodiol + CoA + H+ | cytosol | 3.1.2.2 | ACOT7 or ACOT2 or BAAT or ACOT4 or ACOT1 or ACOT6 | 11673457, 11454857, 10944470, 10817395
HMR_1726 | AMP + chenodeoxycholoyl-CoA + PPi <-> ATP + chenodiol + CoA | cytosol | 6.2.1.7 | SLC27A5 or SLC27A2 | 10749848, 10884298, 15026425, 438652, 6173037
HMR_1729 | chenodiol + H+ + PAPS -> PAP + sulfochenodeoxycholate | cytosol | 2.8.2.14 | SULT2A1 | -
HMR_1730 | H2O + sulfochenodeoxycholate -> chenodiol + H+ + sulfate | cytosol | 3.1.6.2 | STS | 1606923, 10049998
HMR_1727 | AMP + chenodeoxycholoyl-CoA + PPi <-> ATP + chenodiol + CoA | endoplasmic reticulum | 6.2.1.7 | SLC27A5 or SLC27A2 | 10749848, 10884298, 15026425, 438652, 6173037
HMR_1735: Cholesterol 24-Hydroxylase | cholesterol + H+ + NADPH + O2 -> 24-hydroxycholesterol + H2O + NADP+ | cytosol | 1.14.13.98 | CYP46A1 | 14640697, 10377398
HMR_1737: 24-Hydroxycholesterol 7Alpha-Hydroxylase | 24-hydroxycholesterol + H+ + NADPH + O2 -> cholest-5-ene-3beta,7alpha,24(S)-triol + H2O + NADP+ | cytosol | 1.14.13.99 | CYP39A1 | 10748047
HMR_1738: Cholest-5-Ene-3Beta, 7Alpha-Diol 3Beta-Dehydrogenase | cholest-5-ene-3beta,7alpha,24(S)-triol + NAD+ -> 4-cholesten-7alpha,24(S)-diol-3-one + H+ + NADH | cytosol | 1.1.1.181 | HSD3B7 | 12679481, 11067870
HMR_1739: 7Alpha-Hydroxycholest-4-En-3-One 12Alpha-Hydroxylase | 4-cholesten-7alpha,24(S)-diol-3-one + H+ + NADPH + O2 -> 4-cholesten-7alpha,12alpha,24(S)-triol-3-one + H2O + NADP+ | cytosol | 1.14.13.95 | CYP8B1 | 10051404
HMR_1740: Delta4-3-Oxosteroid 5Beta-Reductase | 4-cholesten-7alpha,12alpha,24(S)-triol-3-one + H+ + NADPH -> 5beta-cholestan-7alpha,12alpha,24(S)-triol-3-one + NADP+ | cytosol | 1.3.1.3 | AKR1D1 | 7508385
HMR_1742: 3Alpha-Hydroxysteroid 3-Dehydrogenase (Si-Specific) | 5beta-cholestan-7alpha,12alpha,24(S)-triol-3-one + H+ + NADPH -> 5beta-cholestan-3alpha,7alpha,12alpha,24(S)-tetrol + NADP+ | cytosol | 1.1.1.50 | AKR1C4 | 11158055
HMR_1741: Delta4-3-Oxosteroid 5Beta-Reductase | 4-cholesten-7alpha,24(S)-diol-3-one + H+ + NADPH -> 5beta-cholestan-7alpha,24(S)-diol-3-one + NADP+ | cytosol | 1.3.1.3 | AKR1D1 | 7508385
HMR_1743: 3Alpha-Hydroxysteroid 3-Dehydrogenase (Si-Specific) | 5beta-cholestan-7alpha,24(S)-diol-3-one + H+ + NADPH -> 5beta-cholestan-3alpha,7alpha,24(S)-triol + NADP+ | cytosol | 1.1.1.50 | AKR1C4 | 11158055
HMR_1746: Cholestanetriol 26-Monooxygenase | 5beta-cholestan-3alpha,7alpha,12alpha,24(S)-tetrol + H+ + NADPH + O2 -> 5beta-cholestan-3alpha,7alpha,12alpha,24(S),27-pentol + H2O + NADP+ | mitochondria | 1.14.13.15 | CYP27A1 | 1708392, 2019602, 9660774
HMR_1748: Cholestanetriol 26-Monooxygenase | 5beta-cholestan-3alpha,7alpha,12alpha,24(S),27-pentol + NADPH + O2 -> 3alpha,7alpha,12alpha,24(S)-tetrahydroxy-5beta-cholestan-27-al + H+ + H2O + NADP+ | mitochondria | 1.14.13.15 | CYP27A1 | 1708392, 9660774
HMR_1750: Cholestanetriol 26-Monooxygenase | 3alpha,7alpha,12alpha,24(S)-tetrahydroxy-5beta-cholestan-27-al + 3 H+ + NADPH + O2 -> H2O + NADP+ + tetraHCA | mitochondria | 1.14.13.15 | CYP27A1 | 1708392, 9660774
HMR_1747: Cholestanetriol 26-Monooxygenase | 5beta-cholestan-3alpha,7alpha,24(S)-triol + H+ + NADPH + O2 -> 5beta-cholestan-3alpha,7alpha,24(S),27-tetrol + H2O + NADP+ | mitochondria | 1.14.13.15 | CYP27A1 | 1708392, 2019602, 9660774
HMR_1749: Cholestanetriol 26-Monooxygenase | 5beta-cholestan-3alpha,7alpha,24(S),27-tetrol + NADPH + O2 -> 3alpha,7alpha,24(S)-trihydroxy-5beta-cholestan-27-al + H+ + H2O + NADP+ | mitochondria | 1.14.13.15 | CYP27A1 | 1708392, 9660774
HMR_1751: Cholestanetriol 26-Monooxygenase | 3alpha,7alpha,24(S)-trihydroxy-5beta-cholestan-27-al + NADPH + O2 -> 3,7,24THCA + H2O + NADP+ | mitochondria | 1.14.13.15 | CYP27A1 | 1708392, 9660774
HMR_1754: Cholate Coenzyme A Ligase | ATP + CoA + tetraHCA -> 25(R)TetraHCA-CoA + AMP + H2O + PPi | cytosol | 6.2.1.7 | SLC27A5 or SLC27A2 | 10479480, 10749848, 11980911
HMR_1756: Cholate Coenzyme A Ligase | 3,7,24THCA + ATP + CoA + 2 H+ -> 3,7,24THCA-CoA + AMP + H2O + PPi | cytosol | 6.2.1.7 | SLC27A5 or SLC27A2 | 10479480, 10749848, 11980911
HMR_1760: Alpha-Methylacyl Coenzyme A Racemase | 25(R)TetraHCA-CoA -> (24R,25R)3alpha,7alpha,12alpha,24-tetrahydroxy-5beta-cholestanoyl-CoA | peroxisome | 5.1.99.4 | AMACR | 7649182, 11060344, 10655068
HMR_1761: Alpha-Methylacyl Coenzyme A Racemase | 3,7,24THCA-CoA -> (24R,25R)3alpha,7alpha,24-trihydroxy-5beta-cholestanoyl-CoA | peroxisome | 5.1.99.4 | AMACR | 7649182, 11060344, 10655068
HMR_1762: Cholestanetriol 26-Monooxygenase | cholesterol + H+ + NADPH + O2 -> 27-hydroxycholesterol + H2O + NADP+ | mitochondria | 1.14.13.15 | CYP27A1 | 1708392
HMR_1765: 25/26-Hydroxycholesterol 7Alpha-Hydroxylase | 27-hydroxycholesterol + H+ + NADPH + O2 -> cholest-5-ene-3beta,7alpha,27-triol + H2O + NADP+ | cytosol | 1.14.13.100 | CYP7B1 | 10588945
HMR_1766: Cholest-5-Ene-3Beta, 7Alpha-Diol 3Beta-Dehydrogenase | cholest-5-ene-3beta,7alpha,27-triol + NAD+ -> 4-cholesten-7alpha,27-diol-3-one + H+ + NADH | cytosol | 1.1.1.181 | HSD3B7 | 12679481, 11067870
HMR_1767: 7Alpha-Hydroxycholest-4-En-3-One 12Alpha-Hydroxylase | 4-cholesten-7alpha,27-diol-3-one + H+ + NADPH + O2 -> 4-cholesten-7alpha,12alpha,27-triol-3-one + H2O + NADP+ | cytosol | 1.14.13.95 | CYP8B1 | 10051404
HMR_1768: Delta4-3-Oxosteroid 5Beta-Reductase | 4-cholesten-7alpha,12alpha,27-triol-3-one + H+ + NADPH -> 5beta-cholestan-7alpha,12alpha,27-triol-3-one + NADP+ | cytosol | 1.3.1.3 | AKR1D1 | 7508385
HMR_1770: 3Alpha-Hydroxysteroid 3-Dehydrogenase (Si-Specific) | 5beta-cholestan-7alpha,12alpha,27-triol-3-one + H+ + NADPH -> 5beta-cholestane-3alpha,7alpha,12alpha,26-tetrol + NADP+ | cytosol | 1.1.1.50 | AKR1C4 | 11158055
HMR_1769: Delta4-3-Oxosteroid 5Beta-Reductase | 4-cholesten-7alpha,27-diol-3-one + H+ + NADPH -> 5beta-cholestan-7alpha,27-diol-3-one + NADP+ | cytosol | 1.3.1.3 | AKR1D1 | 7508385
HMR_1771: 3Alpha-Hydroxysteroid 3-Dehydrogenase (Si-Specific) | 5beta-cholestan-7alpha,27-diol-3-one + H+ + NADPH -> 5beta-cholestane-3alpha,7alpha,26-triol + NADP+ | cytosol | 1.1.1.50 | AKR1C4 | 11158055
HMR_1776 | cholesterol + H+ + NADPH + O2 -> 25-hydroxycholesterol + H2O + NADP+ | endoplasmic reticulum | 1.14.99.38 | CH25H | 9852097
HMR_1777 | 25-hydroxycholesterol + H+ + NADPH + O2 -> cholest-5-ene-3beta,7alpha,25-triol + H2O + NADP+ | endoplasmic reticulum | 1.14.13.100 | CYP7B1 | 10588945
HMR_1778 | 7alpha,25-dihydroxy-4-cholesten-3-one + H+ + NADH <-> cholest-5-ene-3beta,7alpha,25-triol + NAD+ | endoplasmic reticulum | - | HSD3B7 | -
HMR_1781: Cholesterol 25-Hydroxylase | cholesterol + H+ + NADPH + O2 -> 20-hydroxycholesterol + H2O + NADP+ | endoplasmic reticulum | 1.14.99.38 | CH25H | 9852097
HMR_1783: 3Beta-Hydroxy-Delta5-Steroid Dehydrogenase | 20-hydroxycholesterol + NAD+ -> 7alpha-hydroxycholest-4-en-3-one + H+ + NADH | endoplasmic reticulum | 1.1.1.145, 5.3.3.1 | HSD3B1 or HSD3B2 | 11067870, 11454857, 10599696, 1401999
HMR_1784 | cholesterol + H+ + NADPH + O2 -> 26-hydroxycholesterol + H2O + NADP+ | mitochondria | 1.14.99.38 | CH25H | 9852097
HMR_1790 | 26-hydroxycholesterol + NADP+ <-> 3beta-hydroxy-5-cholestenal + H+ + NADPH | mitochondria | 1.14.13.15 | CYP27A1 | 9660774
HMR_1792 | 3beta-hydroxy-5-cholestenal + H2O + NADP+ <-> 3beta-hydroxy-5-cholestene-27-oate + 2 H+ + NADPH | mitochondria | 1.14.13.15 | CYP27A1 | 9660774
HMR_1794 | 3beta-hydroxy-5-cholestene-27-oate + H+ + NADPH + O2 -> 3beta,7alpha-dihydroxy-5-cholestenoate + H2O + NADP+ | mitochondria | 1.14.13.15 | CYP27A1 | 9660774
HMR_1796 | 3beta,7alpha-dihydroxy-5-cholestenoate + NADP+ -> 7alpha-hydroxy-3-oxo-4-cholestenoic acid + H+ + NADPH | mitochondria | 1.14.13.15 | CYP27A1 | 9660774
HMR_1798 | 26-hydroxycholesterol + H+ + NADPH + O2 -> cholest-5-ene-3beta,7alpha,27-triol + H2O + NADP+ | mitochondria | 1.14.13.- | CYP2E1 or CYP27A1 | 11181760, 11067870, 11454857
HMR_1800 | cholest-5-ene-3beta,7alpha,27-triol + NADPH + O2 -> 3beta,7alpha-dihydroxy-5-cholestenoate + H+ + H2O + NADP+ | mitochondria | 1.14.13.15 | CYP27A1 | 9660774
HMR_1785: Cholesterol 25-Hydroxylase | cholesterol + H+ + NADPH + O2 -> 26-hydroxycholesterol + H2O + NADP+ | endoplasmic reticulum | 1.14.99.38 | CH25H | 9852097
P4507B12r: Oxysterol 7Alpha-Hydroxylase | 26-hydroxycholesterol + H+ + NADPH + O2 -> H2O + NADP+ + cholest-5-ene-3beta,7alpha,27-triol | endoplasmic reticulum | 1.14.13.17 | CYP7B1 | -
HMR_1786: Cholesterol 25-Hydroxylase | cholesterol + H+ + NADPH + O2 -> 26-hydroxycholesterol + H2O + NADP+ | cytosol | 1.14.99.38 | CH25H | 9852097
HMR_1797 | 26-hydroxycholesterol + H+ + NADPH + O2 -> cholest-5-ene-3beta,7alpha,27-triol + H2O + NADP+ | cytosol | 1.14.13.- | CYP2E1 or CYP27A1 | 11181760, 11067870, 11454857
HMR_1810 | 5beta-cholestan-3alpha,7alpha,12alpha-triol + H+ + NADPH + O2 -> 5beta-cholestane-3alpha,7alpha,12alpha,25-tetrol + H2O + NADP+ | endoplasmic reticulum | 1.14.13.67 | CYP3A4 | 11454857, 9931427, 10706592
HMR_1811 | 5beta-cholestane-3alpha,7alpha,12alpha,25-tetrol + H+ + NADPH + O2 -> 5beta-cholestane-3alpha,7alpha,12alpha,24s,25-pentol + H2O + NADP+ | endoplasmic reticulum | 1.14.13.15 | CYP27A1 | 11454857
HMR_1813 | 3alpha,7alpha,12alpha,25-tetrahydroxy-5beta-cholestane-24-one + H+ + NADPH <-> 5beta-cholestane-3alpha,7alpha,12alpha,24s,25-pentol + NADP+ | endoplasmic reticulum | 1.1.1.- | HSD17B14 or HSD3B7 or DHRS2 or HTATIP2 or RDH10 or MDH1B or RDH12 or CBR4 or CTBP1 or RDH13 or BDH2 or HSD11B1L or SDR9C7 or SDR16C5 or HSD11B2 or SDR42E2 or SDR42E1 or WWOX or AKR1C1 or ADH5 or AKR1B10 or HSD17B11 or AKR1C4 or HSD17B8 or AKR1B15 or RDH14 | 9931427, 10706592
HMR_1831 | cholate + H2O + NADP+ -> 3alpha,12alpha-dihydroxy-5beta-cholanate + H+ + NADPH + O2 | endoplasmic reticulum | 1.14.13.17 | CYP7A1 | 12393855, 11344576
HMR_1833 | 3alpha,12alpha-dihydroxy-5beta-cholanate + ATP + CoA <-> AMP + deoxycholoyl-CoA + PPi | endoplasmic reticulum | 6.2.1.7 | SLC27A5 or SLC27A2 | 6639941
DCA24GSr: UDP-Glucuronosyltransferase (UGT) ER (deoxycholic acid) | 3alpha,12alpha-dihydroxy-5beta-cholanate + UDP-glucuronate -> UDP + Deoxycholic acid-24glucuronide, CDA-24G | endoplasmic reticulum | 2.4.1.17 | UGT2B7 or UGT2A1 | 23756265, 21995321
DCA3GSr: UDP-Glucuronosyltransferase (UGT) ER (deoxycholic acid) | 3alpha,12alpha-dihydroxy-5beta-cholanate + UDP-glucuronate -> UDP + Deoxycholic acid-3glucuronide, CDA-3G | endoplasmic reticulum | 2.4.1.17 | UGT2B7 or UGT2A1 | 23756265, 21995321
HMR_1837 | CoA + H+ + taurodeoxycholate <-> deoxycholoyl-CoA + taurine | peroxisome | 2.3.1.65 | BAAT | 11980911, 10884298
HMR_1842 | AMP + H+ + PPi + taurolithocholate <-> ATP + lithocholate + taurine | peroxisome | 6.2.1.-, 2.3.1.65 | BAAT | 11980911
HMR_1840 | H+ + lithocholate + NADPH + O2 -> 3alpha,12alpha-dihydroxy-5beta-cholanate + H2O + NADP+ | endoplasmic reticulum | 1.14.13.95 | CYP8B1 | 11980911
HMR_1846 | glycolithocholate + PAPS -> H+ + PAP + sulfoglycolithocholate | cytosol | 2.8.2.14 | SULT2A1 | -
HMR_3908 | cysteine + O2 -> 3-sulfinoalanine + 2 H+ | cytosol | 1.13.11.20 | CDO1 | 7524679
HMR_3910 | 3-sulfinoalanine + 2 H+ -> CO2 + hypotaurine | cytosol | 4.1.1.15, 4.1.1.29 | GAD1 or CSAD | 1516767, 6128735, 6956856
HMR_8065 | H+ + L-cysteate -> CO2 + taurine | cytosol | 4.1.1.15, 4.1.1.29 | GAD1 or CSAD | -
P45046A1r: Cytochrome P450, Family 46, Subfamily A, Polypeptide 1 | cholesterol + H+ + NADPH + O2 -> H2O + NADP+ + 24-hydroxycholesterol | endoplasmic reticulum | 1.14.13.98 | CYP46A1 | -
P45039A1r: Oxysterol 7-Alpha-Hydroxylase | H+ + NADPH + O2 + 24-hydroxycholesterol -> H2O + NADP+ + cholest-5-ene-3beta,7alpha,24(S)-triol | endoplasmic reticulum | 1.14.13.15 | CYP39A1 | -
RE1796M: Steroid Delta-Isomerase | NAD+ + 20-hydroxycholesterol <-> H+ + NADH + 7alpha-hydroxycholest-4-en-3-one | mitochondria | 5.3.3.1 | HSD3B1 or HSD3B2 | 10599696, 11067870, 11454857, 1401999
URSCHOLCOAc: Formation of Ursodeoxycholyl Coa | ATP + CoA + ursodeoxycholate -> AMP + PPi + Ursodeoxycholyl Coenzyme A | cytosol | - | - | 11344576, 6631218
HC02198c: Taurolithocholic Acid 3-Sulfate | PAPS + taurolithocholate -> H+ + PAP + sulfotaurolithocholate | cytosol | - | SULT2A1 | 19131563, 16949895
3DHCDCAS: 3-dehydro-chenodehydroxycholic acid formation | H+ + NADPH + O2 + Chenodeoxycholate -> 2 H2O + NADP+ + 3-Dehydrochenodeoxychollyc acid; 7oxo-3alpha-hydroxy-5beta-cholan-24-oic acid | cytosol | 1.14.13.97 | CYP3A4 | 15708356, 17263554
CA24GSr: UDP-Glucuronosyltransferase (UGT) (cholic acid) | cholate + UDP-glucuronate -> UDP + Cholic acid-24glucuronide, CA-24G | endoplasmic reticulum | 2.4.1.17 | UGT2A1 | 10529008, 8244999, 21995321, 23756265
CDCA24GSc: UDP-Glucuronosyltransferase (UGT) cytosolic (chenodeoxycholic acid) | UDP-glucuronate + Chenodeoxycholate -> UDP + Chenodeoxycholic acid-24glucuronide, CDCA-24G | cytosol | 2.4.1.17 | UGT2A3 or UGT2A1 | 17058234, 23756265, 25210150
CDCA24GSr: UDP-Glucuronosyltransferase (UGT) (chenodeoxycholic acid) | UDP-glucuronate + Chenodeoxycholate -> UDP + Chenodeoxycholic acid-24glucuronide, CDCA-24G | endoplasmic reticulum | 2.4.1.17 | UGT2A3 or UGT2A1 | 17058234, 23756265, 25210150
CDCA3GSc: UDP-Glucuronosyltransferase (UGT) cytosolic (chenodeoxycholic acid) | UDP-glucuronate + Chenodeoxycholate -> UDP + Chenodeoxycholic acid-3glucuronide, CDCA-3G | cytosol | 2.4.1.17 | UGT2A3 or UGT2B7 or UGT2A1 | 17058234, 23756265, 25210150, 16749861, 10529008
CDCA3GSr: UDP-Glucuronosyltransferase (UGT) ER (chenodeoxycholic acid) | UDP-glucuronate + Chenodeoxycholate -> UDP + Chenodeoxycholic acid-3glucuronide, CDCA-3G | endoplasmic reticulum | 2.4.1.17 | UGT2A3 or UGT2B7 or UGT2A1 | 17058234, 23756265, 25210150, 16749861, 10529008
CDCA6AH: Chenodeoxycholic acid 6alpha-hydroxylase | H+ + NADPH + O2 + Chenodeoxycholate -> H2O + NADP+ + Hyocholic acid; gamma-Muricholate | cytosol | 1.14.13.97 | CYP3A4 | 10216279, 17263554
HCA24GSc: UDP-Glucuronosyltransferase (UGT) cytosolic (hyocholic acid) | UDP-glucuronate + Hyocholic acid; gamma-Muricholate -> UDP + Hyocholic acid-24glucuronide, HCA-24G | cytosol | 2.4.1.17 | UGT2A3 or UGT2B7 or UGT2A1 | 10529008, 8244999, 21995321, 23756265
HCA6GSc: UDP-Glucuronosyltransferase (UGT) cytosolic (hyocholic acid) | UDP-glucuronate + Hyocholic acid; gamma-Muricholate -> UDP + Hyocholic acid-6glucuronide, HCA-6G | cytosol | 2.4.1.17 | UGT2B4 or UGT2B7 | 10529008, 8244999, 23756265
HCA24GSr: UDP-Glucuronosyltransferase (UGT) (hyocholic acid) | UDP-glucuronate + Hyocholic acid; gamma-Muricholate -> UDP + Hyocholic acid-24glucuronide, HCA-24G | endoplasmic reticulum | 2.4.1.17 | UGT2A3 or UGT2B7 or UGT2A1 | 10529008, 8244999, 21995321, 23756265
HCA6GSr: UDP-Glucuronosyltransferase (UGT) ER (hyocholic acid) | UDP-glucuronate + Hyocholic acid; gamma-Muricholate -> UDP + Hyocholic acid-6glucuronide, HCA-6G | endoplasmic reticulum | 2.4.1.17 | UGT2B4 or UGT2B7 | 10529008, 8244999, 23756265
HDCA24GSr: UDP-Glucuronosyltransferase (UGT) (hyodeoxycholic acid) | UDP-glucuronate + hyodeoxycholate -> H+ + UDP + Hyodeoxycholic acid-24glucuronide, HDCA-24G | endoplasmic reticulum | 2.4.1.17 | UGT2A3 or UGT2A1 | 10529008, 8244999, 21995321, 23756265
HDCA6GSr: UDP-Glucuronosyltransferase (UGT) ER (hyodeoxycholic acid) | UDP-glucuronate + hyodeoxycholate -> H+ + UDP + Hyodeoxycholic acid-6glucuronide, HDCA-6G | endoplasmic reticulum | 2.4.1.17 | UGT2A3 or UGT2B4 or UGT2B7 or UGT2A1 | 10529008, 8244999, 23756265
LCA24GSr: UDP-Glucuronosyltransferase (UGT) ER (lithocholic acid) | lithocholate + UDP-glucuronate -> UDP + Lithocholic acid-24glucuronide, CDCA-24G | endoplasmic reticulum | 2.4.1.17 | UGT2A3 or UGT2B7 or UGT2A1 | 17058234, 23756265, 25210150
LCA3GSr: UDP-Glucuronosyltransferase (UGT) ER (lithocholic acid) | lithocholate + UDP-glucuronate -> UDP + Lithocholic acid-3glucuronide, CDCA-3G | endoplasmic reticulum | 2.4.1.17 | UGT2A3 or UGT2B7 or UGT2A1 | 17058234, 23756265, 25210150, 16749861, 10529008, 21995321
TDCASULT: Taurodeoxycholic acid sulfotransferase | PAPS + taurodeoxycholate -> H+ + PAP + Taurodeoxycholic acid 3-sulfate | cytosol | 2.8.2.14 | SULT2A1 | 16949895, 19131563, 25210150
UDCASULT: Ursodeoxycholic acid sulfotransferase | PAPS + ursodeoxycholate -> H+ + PAP + Ursodeoxycholic acid 3-sulfate | cytosol | 2.8.2.14 | SULT2A1 | 16949895, 19131563, 25210150